AGORA 1.03 Ochrobactrum anthropi ATCC 49188: Reactions with no subsystem
Organism: Ochrobactrum anthropi ATCC 49188
11 reactions and 33 genes.

1. ATP synthase (four protons for one ATP) (ATPS4)
   ADP [cytosol] + 4 proton [extracellular space] + hydrogenphosphate [cytosol] => ATP [cytosol] + Water [cytosol] + 3 proton [cytosol]
   Genes: 439375.7.peg.1152 and 439375.7.peg.1153 and 439375.7.peg.1154 and 439375.7.peg.1155 and 439375.7.peg.1156 and 439375.7.peg.2648 and 439375.7.peg.534 and 439375.7.peg.535 and 439375.7.peg.536 and 439375.7.peg.537

2. cytochrome oxidase bd (ubiquinol-8: 2 protons) (CYTBD)
   2 proton [cytosol] + 0.5 O2 [cytosol] + Ubiquinol-8 [cytosol] => Water [cytosol] + 2 proton [extracellular space] + Ubiquinone-8 [cytosol]
   Genes: 439375.7.peg.1711 and 439375.7.peg.1712 and 439375.7.peg.1713

3. formate dehydrogenase (quinone-8: 2 protons) (FDH2), EC 1.2.2.1
   Formate [cytosol] + 3 proton [cytosol] + Ubiquinone-8 [cytosol] => carbon dioxide [cytosol] + 2 proton [extracellular space] + Ubiquinol-8 [cytosol]
   Genes: unknown genes and g.1468.peg.2415 and g.1468.peg.2633 and unknown genes and g.1468.peg.2520

4. ferredoxin oxidoreductase (FRDOr)
   Reduced ferredoxin + Nicotinamide adenine dinucleotide phosphate <=> Oxidized ferredoxin + proton + Nicotinamide adenine dinucleotide phosphate - reduced  (cytosol)
   Genes: g.1468.peg.4883

5. hydrogenase (ubiquinone-8: 2 protons) (HYD1)
   Hydrogen [cytosol] + 2 proton [cytosol] + Ubiquinone-8 [cytosol] => 2 proton [extracellular space] + Ubiquinol-8 [cytosol]
   Genes: unknown genes and g.1468.peg.2828 and unknown genes

6. NADH dehydrogenase (ubiquinone-8 ) (NADH5)
   proton + Nicotinamide adenine dinucleotide - reduced + Ubiquinone-8 => Nicotinamide adenine dinucleotide + Ubiquinol-8  (cytosol)
   Genes: g.1468.peg.2714

7. NADH dehydrogenase (ubiquinone-8 & 3.5 protons) (NADH6), EC 1.6.5.3
   4.5 proton [cytosol] + Nicotinamide adenine dinucleotide - reduced [cytosol] + Ubiquinone-8 [cytosol] => 3.5 proton [extracellular space] + Nicotinamide adenine dinucleotide [cytosol] + Ubiquinol-8 [cytosol]
   Genes: g.1468.peg.1285 and g.1468.peg.1518 and g.1468.peg.1460 and g.1468.peg.1078 and g.1468.peg.1926 and g.1468.peg.1981 and g.1468.peg.1206 and g.1468.peg.1657 and g.1468.peg.1545 and g.1468.peg.1267 and g.1468.peg.1627 and g.1468.peg.1737 and g.1468.peg.1091 and g.1468.peg.1077

8. NADH dehydrogenase (demethylmenaquinone-8 & 0 protons) (NADH9)
   2-Demethylmenaquinone 8 + proton + Nicotinamide adenine dinucleotide - reduced => 2-Demethylmenaquinol 8 + Nicotinamide adenine dinucleotide  (cytosol)
   Genes: g.1468.peg.2714

9. cytochrome oxidase bd (menaquinol-8: 2 protons) (CYTBD2)
   2 proton [cytosol] + Menaquinol 8 [cytosol] + 0.5 O2 [cytosol] => Water [cytosol] + 2 proton [extracellular space] + Menaquinone 8 [cytosol]
   Genes: 439375.7.peg.1711 and 439375.7.peg.1712 and 439375.7.peg.1713

10. NADH dehydrogenase (menaquinone-8 & 0 protons) (NADH10)
   proton + Menaquinone 8 + Nicotinamide adenine dinucleotide - reduced => Menaquinol 8 + Nicotinamide adenine dinucleotide  (cytosol)
   Genes: g.1468.peg.2714

11. biomass403
   0.0030965 10-Formyltetrahydrofolate + 0.0030965 2-Demethylmenaquinone 8 + 0.0030965 5-Methyltetrahydrofolate + 0.0030965 acyl carrier protein + 0.025011 Peptidoglycan polymer (n subunits) + 0.0030965 Adenosylcobalamin + 0.42793 L-alanine + 0.0030965 S-Adenosyl-L-methionine + 0.2467 L-argininium(1+) + 0.20083 L-asparagine + 0.20083 L-aspartate(1-) + 40.1102 ATP + 0.0030965 calcium(2+) + 0.0030965 Chloride + 0.010648 cardiolipin (tetraoctadecanoyl, n-C18:0) + 0.010648 cardiolipin (14-methyl-hexadecanoyl, anteiso-C17) + 0.010648 cardiolipin (15-methyl-hexadecanoyl, iso-C17) + 0.0030965 Coenzyme A + 0.0030965 Co2+ + 0.025011 core oligosaccharide lipid A + 0.084104 CTP + 0.0030965 Cu2+ + 0.076146 L-cysteine + 0.014057 dATP + 0.017982 dCTP + 0.017982 dGTP + DNA replication + 0.014057 dTTP + 0.0030965 Flavin adenine dinucleotide oxidized + 0.0030965 Fe2+ + 0.0030965 Fe3+ + 0.21909 L-glutamine + 0.21909 L-glutamate(1-) + 0.50987 Glycine + 0.0030965 Reduced glutathione + 0.13541 GTP + 35.5403 Water + 0.079264 L-histidine + 0.2418 L-isoleucine + 0.0030965 potassium + 0.37539 L-leucine + 0.28544 L-lysinium(1+) + 0.1278 L-methionine + 0.0030965 magnesium + 0.0030965 Mn2+ + 0.0030965 Menaquinone 8 + 0.0030965 Nicotinamide adenine dinucleotide + 0.0030965 Nicotinamide adenine dinucleotide phosphate + 0.010648 phosphatidylethanolamine (dioctadecanoyl, n-C18:0) + 0.010648 Phosphatidylethanolamine (14-methyl-hexadecanoyl, anteiso-C17) + 0.010648 Phosphatidylethanolamine (15-methyl-hexadecanoyl, iso-C17) + 0.010648 Phosphatidylglycerol (dioctadecanoyl, n-C18:0) + 0.010648 Phosphatidylglycerol (14-methyl-hexadecanoyl, anteiso-C17) + 0.010648 Phosphatidylglycerol (15-methyl-hexadecanoyl, iso-C17) + 0.15452 L-phenylalanine + 0.0030965 Protoheme + 0.18435 L-proline + Protein biosynthesis + 0.0030965 Putrescine + 0.0030965 Pyridoxal 5-phosphate + 0.0030965 Ubiquinone-8 + 0.0030965 Riboflavin + RNA transcription + 0.17946 L-serine + 0.0030965 Siroheme + 0.0030965 sulfate + 0.0030965 Spermidine + 0.0030965 5,6,7,8-Tetrahydrofolate + 0.0030965 Thiamine diphosphate + 0.21107 L-threonine + 0.047202 L-tryptophan + 0.12068 L-tyrosine + 0.025011 Undecaprenyl diphosphate + 0.090832 UTP + 0.35223 L-valine + 0.0030965 Zinc => 0.025011 Peptidoglycan polymer (n-1 subunits) + 40 ADP + 0.0030965 apoprotein + Produced biomass + 0.0030965 Cobinamide + 0.0030965 5,6-Dimethylbenzimidazole + 40 proton + 39.9969 hydrogenphosphate + 0.4846 Diphosphate  (cytosol)

Genes: 439375.7.peg.1152, 439375.7.peg.1153, 439375.7.peg.1154, 439375.7.peg.1155, 439375.7.peg.1156, 439375.7.peg.2648, 439375.7.peg.534, 439375.7.peg.535, 439375.7.peg.536, 439375.7.peg.537, 439375.7.peg.1711, 439375.7.peg.1712, 439375.7.peg.1713, g.1468.peg.2415, g.1468.peg.2633, g.1468.peg.2520, g.1468.peg.4883, g.1468.peg.2828, g.1468.peg.2714, g.1468.peg.1285, g.1468.peg.1518, g.1468.peg.1460, g.1468.peg.1078, g.1468.peg.1926, g.1468.peg.1981, g.1468.peg.1206, g.1468.peg.1657, g.1468.peg.1545, g.1468.peg.1267, g.1468.peg.1627, g.1468.peg.1737, g.1468.peg.1091, g.1468.peg.1077